One subsystem of AGORA2 Enterococcus faecalis ATCC 29212, a genome-scale metabolic model of Enterococcus faecalis ATCC 29212, version 2.01: 9 reactions and 15 genes.

reaction | equation | compartment | EC | gene rule | PMID
Lysine biosynthesis AAA pathway 2/AcetylCoA to Lysine | N2-Acetyl-L-aminoadipyl-delta-phosphate + NADPH => N2-Acetyl-L-aminoadipate semialdehyde + NADP+ + phosphate | cytosol | - | WP_010713505.1 or BQ6123_RS00675 | -
N2-(D-1-carboxylethyl)-L-lysine:NADP+ oxidoreductase (L-lysine-forming) | H2O + Lysopine + NADP+ <=> H+ + L-lysine + NADPH + Pyruvate | cytosol | - | BQ6123_RS09415 or WP_002362189.1 or BQ6123_RS05265 or WP_002355848.1 | -
lysine decarboxylase | H+ + L-lysine => 1,5-Diaminopentane + CO2 | cytosol | 4.1.1.18 | - | -
4-hydroxy-tetrahydrodipicolinate synthase | L-Aspartate 4-semialdehyde + Pyruvate <=> 4-hydroxy-tetrahydrodipicolinate + H2O + H+ | cytosol | - | 1201292.3.14.peg | -
4-hydroxy-tetrahydrodipicolinate reductase | 4-hydroxy-tetrahydrodipicolinate + H+ + NADH <=> H2O + NAD+ + 2,3,4,5-Tetrahydrodipicolinate | cytosol | - | 1201292.3.353.peg | -
L,L-diaminopimelate aminotransferase (irreversible) | L-glutamate + H2O + H+ + 2,3,4,5-Tetrahydrodipicolinate => LL-2,6-Diaminoheptanedioate + 2-Oxoglutarate | cytosol | - | 1201292.3.63.peg or 1201292.3.64.peg | -
diaminopimelate epimerase | LL-2,6-Diaminoheptanedioate <=> meso-2,6-Diaminoheptanedioate | cytosol | 5.1.1.7 | BQ6123_RS07025 or WP_002361202.1 | -
Acetyl-L,L-diaminopimelate aminotransferase | 2-Oxoglutarate + N6-Acetyl-LL-2,6-diaminoheptanedioate <=> N Acetyl L 2 amino 6 oxopimelate + L-glutamate | cytosol | 2.6.1.- | 1201292.3.62.peg | -
N-acetyl-L,L-diaminopimelate deacetylase irreversible | H2O + N6-Acetyl-LL-2,6-diaminoheptanedioate => LL-2,6-Diaminoheptanedioate + Acetate | cytosol | - | 1201292.3.2914_17.peg or 1201292.3.3143_17.peg | -

Subsystem: Lysine metabolism